One subsystem of 2702.95 (emmamglass/bacterialvaginosis_interactions), a genome-scale metabolic model of Gardnerella vaginalis: 6 reactions and 8 genes.
The model file names no subsystems; reactions are grouped by the subsystem or pathway that their identifiers have in BiGG, VMH, KEGG or MetaCyc, so a group may be only a fragment of its pathway.
Gene identifiers with a prefix, such as salk:FBQ74_06625, appear to be sequence matches in KEGG and can belong to other species.

1. Glyoxalase Ii, EC 3.1.2.6
   (R)-S-Lactoylglutathione + H2O ⇌ GSH + D-Lactate + H+  (cytosol)
   Genes: salk:FBQ74_06625 or abao:BEQ56_06555

2. (R)-S-Lactoylglutathione methylglyoxal-lyase (isomerizing), EC 4.4.1.5
   (R)-S-Lactoylglutathione ⇌ 2-Oxopropanal + GSH  (cytosol)
   Genes: rtn:A6122_0786

3. NTP:pyruvate O2-phosphotransferase, EC 2.7.1.40
   NTP + Pyruvate ⇌ NDP + Phosphoenolpyruvate + H+  (cytosol)
   Genes: sij:SCIP_0545

4. Phosphoenolpyruvate Carboxylase, EC 4.1.1.31
   H2O + CO2 + Phosphoenolpyruvate ⇌ Phosphate + Oxaloacetate + H+  (cytosol)
   Genes: bni:BANAN_00365

5. Pyruvate:oxygen 2-oxidoreductase (phosphorylating), EC 1.2.3.3
   O2 + Phosphate + Pyruvate + H+ → H2O2 + Acetylphosphate + CO2  (cytosol)
   Genes: lah:LA20533_04305 or ldx:LH506_08680

6. Pyruvate Formate Lyase, EC 2.3.1.54
   CoA + Pyruvate ⇌ Acetyl-CoA + Formate  (cytosol)
   Genes: sij:SCIP_0732

Genes: salk:FBQ74_06625, abao:BEQ56_06555, sij:SCIP_0545, lah:LA20533_04305, ldx:LH506_08680, bni:BANAN_00365, sij:SCIP_0732, rtn:A6122_0786

Subsystem: Pyruvate metabolism